One subsystem of Recon3D (draeger-lab/ModelPolisher), a genome-scale metabolic model of Homo sapiens: 45 reactions and 41 genes.

reaction | equation | compartment | EC | gene rule | PMID
UDP-D-Galactose:D-Xylose Galactosyltransferase, Golgi Apparatus | Uridine-5'-Diphosphate-D-Galactose + Xyl-L-Ser (Protein) => H+ + Uridine Diphosphate + Gal-Xyl-L-Ser (Protein) | Golgi apparatus | 2.4.1.133 | B4GALT7 | 10438455, 1073568, 12512856
UDP-D-Galactose:Galactosylxylose Galactosyltransferase, Golgi Apparatus | Uridine-5'-Diphosphate-D-Galactose + Gal-Xyl-L-Ser (Protein) => H+ + Uridine Diphosphate + (Gal)2-Xyl-L-Ser (Protein) | Golgi apparatus | 2.4.1.134 | B3GALT6 | 11551958, 12512856
UDP-D-Glucuronate:Galactosylgalactosylxylose Glucuronosyltransferase, Golgi Apparatus | (Gal)2-Xyl-L-Ser (Protein) + Uridine-5'-Diphosphate-Glucuronate => H+ + Uridine Diphosphate + Chondroitin Sulfate/Heparan Sulfate Linkage Region (Glca-(Gal)2-Xyl-L-Ser (Protein)) | Golgi apparatus | 2.4.1.135 | B3GAT1 or B3GAT2 or B3GAT1 or B3GAT3 | 10783264, 12512856, 12522689, 9506957
UDPgal-Chondroitin Acetylgalactosaminyltransferase I, Golgi | Uridine-5'-Diphosphate-N-Acetyl-D-Galactosamine + Chondroitin Sulfate/Heparan Sulfate Linkage Region (Glca-(Gal)2-Xyl-L-Ser (Protein)) => H+ + Uridine Diphosphate + Chondroitin Sulfate Precursor (GalNac-Glca-(Gal)2-Xyl-L-Ser (Protein)) | Golgi apparatus | 2.4.1.174 | CSGALNACT1 or CSGALNACT2 | 11788602, 12163485, 12446672, 12512856
Chondroitin 4-Sulfotransferase, Golgi Apparatus | 2 3'-Phosphoadenylyl Sulfate + Chondroitin Sulfate Precursor (GalNac-Glca-(Gal)2-Xyl-L-Ser (Protein)) => 2 H+ + 2 Adenosine 3,5-Bismonophosphate + Chondroitin Sulfate A (GalNac4S-Glca), B (Idoa2S-GalNac4S), And E (GalNac4,6Dis-Glca), Precursor 1 | Golgi apparatus | 2.8.2.5 | CHST14 or CHST11 or CHST13 or CHST12 | 10722746, 10781601, 11056388, 1147079, 12080076, 12512856, 12847091
Chondroitin Glucuronyltransferase Ii, Golgi Apparatus | Chondroitin Sulfate A (GalNac4S-Glca), B (Idoa2S-GalNac4S), And E (GalNac4,6Dis-Glca), Precursor 1 + Uridine-5'-Diphosphate-Glucuronate => H+ + Uridine Diphosphate + Chondroitin Sulfate A (GalNac4S-Glca) And B (Idoa2S-GalNac4S), Precursor 2 | Golgi apparatus | 2.4.1.226 | CHPF2 or (CHPF and CHSY1) or CHSY3 | 11514575, 12145278, 12512856, 12716890, 12761225, 12907687
Uridine Diphosphoacetylgalactosamine-Chondroitin Acetylgalactosaminyltransferase Ii, Golgi | Uridine-5'-Diphosphate-N-Acetyl-Alpha-D-Glucosamine + Chondroitin Sulfate A (GalNac4S-Glca) And B (Idoa2S-GalNac4S), Precursor 2 => H+ + Uridine Diphosphate + Chondroitin Sulfate A (GalNac4S-Glca) And B (Idoa2S-GalNac4S), Precursor 3 | Golgi apparatus | 2.4.1.175 | (CHPF and CHSY1) or CHSY3 or CSGALNACT2 or CSGALNACT1 | 11514575, 11788602, 12163485, 12446672, 12512856, 12716890, 12761225, 12907687
Chondroitin-Glucuronate 5-Epimerase | Chondroitin Sulfate A (GalNac4S-Glca) And B (Idoa2S-GalNac4S), Precursor 3 => Chondroitin Sulfate B (Idoa2S-GalNac4S), Precursor 4 | Golgi apparatus | 5.1.3.19 | - | 12512856
Chondroitin 4-Sulfotransferase, Golgi Apparatus | 3'-Phosphoadenylyl Sulfate + Chondroitin Sulfate B (Idoa2S-GalNac4S), Precursor 4 => H+ + Adenosine 3,5-Bismonophosphate + Chondroitin Sulfate B (Idoa2S-GalNac4S), Precursor 5 | Golgi apparatus | 2.8.2.5 | CHST13 or CHST14 or CHST11 or CHST12 | 10722746, 10781601, 11056388, 1147079, 12080076, 12512856, 12847091
Uronyl 2-Sulfotransferase, Golgi | 3'-Phosphoadenylyl Sulfate + Chondroitin Sulfate B (Idoa2S-GalNac4S), Precursor 5 => H+ + Chondroitin Sulfate B / Dermatan Sulfate (Idoa2S-GalNac4S) Proteoglycan + Adenosine 3,5-Bismonophosphate | Golgi apparatus | - | UST | 10187838, 12512856
Chondroitin 4-Sulfotransferase, Golgi Apparatus | 3'-Phosphoadenylyl Sulfate + Chondroitin Sulfate A (GalNac4S-Glca) And B (Idoa2S-GalNac4S), Precursor 3 => H+ + Chondroitin Sulfate A (GalNac4S-Glca) Proteoglycan + Adenosine 3,5-Bismonophosphate | Golgi apparatus | 2.8.2.5 | CHST14 or CHST11 or CHST13 or CHST12 | 10722746, 10781601, 11056388, 1147079, 12080076, 12512856, 12847091
Chondroitin 6-Sulfotransferase, Golgi Apparatus | 2 3'-Phosphoadenylyl Sulfate + Chondroitin Sulfate A (GalNac4S-Glca), B (Idoa2S-GalNac4S), And E (GalNac4,6Dis-Glca), Precursor 1 => 2 H+ + 2 Adenosine 3,5-Bismonophosphate + Chondroitin Sulfate E (GalNac4,6Dis-Glca), Precursor 2 | Golgi apparatus | 2.8.2.17 | CHST7 | 10781596, 10913333, 10956661, 12512856, 9883891
Chondroitin Glucuronyltransferase Ii, Golgi Apparatus | Uridine-5'-Diphosphate-Glucuronate + Chondroitin Sulfate E (GalNac4,6Dis-Glca), Precursor 2 => H+ + Uridine Diphosphate + Chondroitin Sulfate E (GalNac4,6Dis-Glca), Precursor 3 | Golgi apparatus | 2.4.1.226 | CHPF2 or (CHPF and CHSY1) or CHSY3 | 11514575, 12145278, 12512856, 12716890, 12761225, 12907687
Uridine Diphosphoacetylgalactosamine-Chondroitin Acetylgalactosaminyltransferase Ii, Golgi | Uridine-5'-Diphosphate-N-Acetyl-Alpha-D-Glucosamine + Chondroitin Sulfate E (GalNac4,6Dis-Glca), Precursor 3 => H+ + Uridine Diphosphate + Chondroitin Sulfate E (GalNac4,6Dis-Glca), Precursor 4 | Golgi apparatus | 2.4.1.175 | (CHPF and CHSY1) or CHSY3 or CSGALNACT2 or CSGALNACT1 | 11514575, 11788602, 12163485, 12446672, 12512856, 12716890, 12761225, 12907687
Chondroitin 4-Sulfotransferase, Golgi Apparatus | 3'-Phosphoadenylyl Sulfate + Chondroitin Sulfate E (GalNac4,6Dis-Glca), Precursor 4 => H+ + Adenosine 3,5-Bismonophosphate + Chondroitin Sulfate E (GalNac4,6Dis-Glca), Precursor 5A | Golgi apparatus | 2.8.2.5 | CHST14 or CHST11 or CHST13 or CHST12 | 10722746, 10781601, 11056388, 1147079, 12080076, 12512856, 12847091
Chondroitin 6-Sulfotransferase, Golgi Apparatus | 3'-Phosphoadenylyl Sulfate + Chondroitin Sulfate E (GalNac4,6Dis-Glca), Precursor 5A => H+ + Chondroitin Sulfate E (GalNac4,6Dis-Glca) Proteoglycan + Adenosine 3,5-Bismonophosphate | Golgi apparatus | 2.8.2.17 | CHST7 | 10781596, 10913333, 10956661, 12512856, 9883891
Chondroitin 6-Sulfotransferase, Golgi Apparatus | 3'-Phosphoadenylyl Sulfate + Chondroitin Sulfate E (GalNac4,6Dis-Glca), Precursor 4 => H+ + Adenosine 3,5-Bismonophosphate + Chondroitin Sulfate E (GalNac4,6Dis-Glca), Precursor 5B | Golgi apparatus | 2.8.2.17 | CHST3 or CHST7 | 10781596, 10913333, 10956661, 12512856, 8991509, 9714738, 9883891
Chondroitin 4-Sulfotransferase, Golgi Apparatus | 3'-Phosphoadenylyl Sulfate + Chondroitin Sulfate E (GalNac4,6Dis-Glca), Precursor 5B => H+ + Chondroitin Sulfate E (GalNac4,6Dis-Glca) Proteoglycan + Adenosine 3,5-Bismonophosphate | Golgi apparatus | 2.8.2.5 | - | 10781601, 12512856
Chondroitin 6-Sulfotransferase, Golgi Apparatus | 2 3'-Phosphoadenylyl Sulfate + Chondroitin Sulfate Precursor (GalNac-Glca-(Gal)2-Xyl-L-Ser (Protein)) => 2 H+ + 2 Adenosine 3,5-Bismonophosphate + Chondroitin Sulfate C (GalNac6S-Glca) And D (GlcNac6S-Glca2S), Precursor 1 | Golgi apparatus | 2.8.2.17 | CHST3 or CHST7 | 10781596, 10913333, 10956661, 12512856, 8991509, 9714738, 9883891
Chondroitin Glucuronyltransferase Ii, Golgi Apparatus | Uridine-5'-Diphosphate-Glucuronate + Chondroitin Sulfate C (GalNac6S-Glca) And D (GlcNac6S-Glca2S), Precursor 1 => H+ + Uridine Diphosphate + Chondroitin Sulfate C (GalNac6S-Glca), Precursor 2 | Golgi apparatus | 2.4.1.226 | CHPF2 or (CHPF and CHSY1) or CHSY3 | 11514575, 12145278, 12512856, 12716890, 12761225, 12907687
Uridine Diphosphoacetylgalactosamine-Chondroitin Acetylgalactosaminyltransferase Ii, Golgi | Uridine-5'-Diphosphate-N-Acetyl-Alpha-D-Glucosamine + Chondroitin Sulfate C (GalNac6S-Glca), Precursor 2 => H+ + Uridine Diphosphate + Chondroitin Sulfate C (GalNac6S-Glca), Precursor 3 | Golgi apparatus | 2.4.1.175 | (CHPF and CHSY1) or CHSY3 or CSGALNACT2 or CSGALNACT1 | 11514575, 11788602, 12163485, 12446672, 12512856, 12716890, 12761225, 12907687
Chondroitin 6-Sulfotransferase, Golgi Apparatus | 3'-Phosphoadenylyl Sulfate + Chondroitin Sulfate C (GalNac6S-Glca), Precursor 3 => H+ + Chondroitin Sulfate C (GalNac6S-Glca) Proteoglycan + Adenosine 3,5-Bismonophosphate | Golgi apparatus | 2.8.2.17 | CHST3 or CHST7 | 10781596, 10913333, 10956661, 12512856, 8991509, 9714738, 9883891
Chondroitin 2-Sulfotransferase, Golgi | 3'-Phosphoadenylyl Sulfate + Chondroitin Sulfate C (GalNac6S-Glca) And D (GlcNac6S-Glca2S), Precursor 1 => H+ + Adenosine 3,5-Bismonophosphate + Chondroitin Sulfate D (GlcNac6S-Glca2S) Precursor 2 | Golgi apparatus | - | UST | 10187838, 12512856
Chondroitin Glucuronyltransferase Ii, Golgi Apparatus | Uridine-5'-Diphosphate-Glucuronate + Chondroitin Sulfate D (GlcNac6S-Glca2S) Precursor 2 => H+ + Uridine Diphosphate + Chondroitin Sulfate D (GlcNac6S-Glca2S), Precursor 3 | Golgi apparatus | 2.4.1.226 | CHPF2 or (CHPF and CHSY1) or CHSY3 | 11514575, 12145278, 12512856, 12716890, 12761225, 12907687
Uridine Diphosphoacetylgalactosamine-Chondroitin Acetylgalactosaminyltransferase Ii, Golgi | Uridine-5'-Diphosphate-N-Acetyl-Alpha-D-Glucosamine + Chondroitin Sulfate D (GlcNac6S-Glca2S), Precursor 3 => H+ + Uridine Diphosphate + Chondroitin Sulfate D (GlcNac6S-Glca2S), Precursor 4 | Golgi apparatus | 2.4.1.175 | (CHPF and CHSY1) or CHSY3 or CSGALNACT2 or CSGALNACT1 | 11514575, 11788602, 12163485, 12446672, 12512856, 12716890, 12761225, 12907687
Chondroitin 6-Sulfotransferase, Golgi Apparatus | 3'-Phosphoadenylyl Sulfate + Chondroitin Sulfate D (GlcNac6S-Glca2S), Precursor 4 => H+ + Adenosine 3,5-Bismonophosphate + Chondroitin Sulfate D (GlcNac6S-Glca2S), Precursor 5 | Golgi apparatus | 2.8.2.17 | CHST3 or CHST7 | 10781596, 10913333, 10956661, 12512856, 8991509, 9714738, 9883891
Chondroitin 2-Sulfotransferase, Golgi | 3'-Phosphoadenylyl Sulfate + Chondroitin Sulfate D (GlcNac6S-Glca2S), Precursor 5 => H+ + Chondroitin Sulfate D (GlcNac6S-Glca2S) Proteoglycan + Adenosine 3,5-Bismonophosphate | Golgi apparatus | 2.3.1.21 | UST | 10187838, 12512856
Chondroitin 4-Sulfotransferase, Golgi Apparatus | 2 3'-Phosphoadenylyl Sulfate + Chondroitin Sulfate C (GalNac6S-Glca) And D (GlcNac6S-Glca2S), Precursor 1 => 2 H+ + 2 Adenosine 3,5-Bismonophosphate + Chondroitin Sulfate E (GalNac4,6Dis-Glca), Precursor 2 | Golgi apparatus | 2.8.2.5 | - | 10781601, 12512856
Alpha-N-Acetylglucosaminyltransferase I, Golgi Apparatus | Uridine-5'-Diphosphate-N-Acetyl-Alpha-D-Glucosamine + Chondroitin Sulfate/Heparan Sulfate Linkage Region (Glca-(Gal)2-Xyl-L-Ser (Protein)) => H+ + Uridine Diphosphate + Heparan Sulfate, Precursor 1 | Golgi apparatus | 2.4.1.223 | EXTL3 or EXTL2 | 10318803, 11390981, 12512855, 9450183, 9473480, 9479495
Heparan Glucuronyltransferase Ii | Uridine-5'-Diphosphate-Glucuronate + Heparan Sulfate, Precursor 1 => H+ + Uridine Diphosphate + Heparan Sulfate, Precursor 2 | Golgi apparatus | 2.4.1.225 | (EXT1 and EXT2) or (EXT1 and EXT2) | 10639137, 10679296, 7550340, 8782816, 9620772, 9756849
Alpha-N-Acetylglucosaminyltransferase Ii | Uridine-5'-Diphosphate-N-Acetyl-Alpha-D-Glucosamine + Heparan Sulfate, Precursor 2 => H+ + Uridine Diphosphate + GlcNac-Glca-GlcNac-Glca-Gal-Gal-Xyl-L-Ser (Protein) | Golgi apparatus | 2.4.1.224 | (EXT1 and EXT2) or EXTL3 or (EXT1 and EXT2) or EXTL1 | 10639137, 10679296, 11390981, 12512855, 7550340, 8782816, 9037597, 9473480, 9479495, 9620772, 9756849
Heparan Glucuronyltransferase Ii | Uridine-5'-Diphosphate-Glucuronate + GlcNac-Glca-GlcNac-Glca-Gal-Gal-Xyl-L-Ser (Protein) => H+ + Uridine Diphosphate + Glca-GlcNac-Glca-GlcNac-Glca-Gal-Gal-Xyl-L-Ser (Protein) | Golgi apparatus | 2.4.1.225 | (EXT1 and EXT2) or (EXT1 and EXT2) | 10639137, 10679296, 7550340, 8782816, 9620772, 9756849
Alpha-N-Acetylglucosaminyltransferase Ii | Uridine-5'-Diphosphate-N-Acetyl-Alpha-D-Glucosamine + Glca-GlcNac-Glca-GlcNac-Glca-Gal-Gal-Xyl-L-Ser (Protein) => H+ + Uridine Diphosphate + (GlcNac-Glca)2-GlcNac-Glca-Gal-Gal-Xyl-L-Ser (Protein) | Golgi apparatus | 2.4.1.224 | (EXT1 and EXT2) or EXTL3 or (EXT1 and EXT2) or EXTL1 | 10639137, 10679296, 11390981, 12512855, 7550340, 8782816, 9037597, 9473480, 9479495, 9620772, 9756849
Heparan Glucuronyltransferase Ii | Uridine-5'-Diphosphate-Glucuronate + (GlcNac-Glca)2-GlcNac-Glca-Gal-Gal-Xyl-L-Ser (Protein) => H+ + Uridine Diphosphate + Glca-(GlcNac-Glca)2-GlcNac-Glca-Gal-Gal-Xyl-L-Ser (Protein) | Golgi apparatus | 2.4.1.225 | (EXT1 and EXT2) or (EXT1 and EXT2) | 10639137, 10679296, 7550340, 8782816, 9620772, 9756849
Alpha-N-Acetylglucosaminyltransferase Ii | Uridine-5'-Diphosphate-N-Acetyl-Alpha-D-Glucosamine + Glca-(GlcNac-Glca)2-GlcNac-Glca-Gal-Gal-Xyl-L-Ser (Protein) => H+ + Uridine Diphosphate + (GlcNac-Glca)3-GlcNac-Glca-Gal-Gal-Xyl-L-Ser (Protein) | Golgi apparatus | 2.4.1.224 | (EXT1 and EXT2) or EXTL3 or (EXT1 and EXT2) or EXTL1 | 10639137, 10679296, 11390981, 12512855, 7550340, 8782816, 9037597, 9473480, 9479495, 9620772, 9756849
Heparan Glucuronyltransferase Ii | Uridine-5'-Diphosphate-Glucuronate + (GlcNac-Glca)3-GlcNac-Glca-Gal-Gal-Xyl-L-Ser (Protein) => H+ + Uridine Diphosphate + Glca-(GlcNac-Glca)3-GlcNac-Glca-Gal-Gal-Xyl-L-Ser (Protein) | Golgi apparatus | 2.4.1.225 | (EXT1 and EXT2) or (EXT1 and EXT2) | 10639137, 10679296, 7550340, 8782816, 9620772, 9756849
Alpha-N-Acetylglucosaminyltransferase Ii | Uridine-5'-Diphosphate-N-Acetyl-Alpha-D-Glucosamine + Glca-(GlcNac-Glca)3-GlcNac-Glca-Gal-Gal-Xyl-L-Ser (Protein) => H+ + Uridine Diphosphate + (GlcNac-Glca)4-GlcNac-Glca-Gal-Gal-Xyl-L-Ser (Protein) | Golgi apparatus | 2.4.1.224 | (EXT1 and EXT2) or EXTL3 or (EXT1 and EXT2) or EXTL1 | 10639137, 10679296, 11390981, 12512855, 7550340, 8782816, 9037597, 9473480, 9479495, 9620772, 9756849
GlcNac N-Deacetylase / N-Sulfotransferase | 4 H2O + 4 3'-Phosphoadenylyl Sulfate + (GlcNac-Glca)4-GlcNac-Glca-Gal-Gal-Xyl-L-Ser (Protein) => 4 H+ + 4 Acetate + 4 Adenosine 3,5-Bismonophosphate + (Glcn2S-Glca)4-GlcNac-Glca-Gal-Gal-Xyl-L-Ser (Protein) | Golgi apparatus | 2.4.1.226 | NDST4 or NDST1 or NDST3 or NDST2 | 11087757, 12634318, 7601448, 9230113, 9601056, 9915799
Heparosan-N-Sulfate-Glucuronate 5-Epimerase | (Glcn2S-Glca)4-GlcNac-Glca-Gal-Gal-Xyl-L-Ser (Protein) => (Glcn2S-Idoa-Glcn2S-Glca)2-GlcNac-Glca-Gal-Gal-Xyl-L-Ser (Protein) | Golgi apparatus | 5.1.3.17 | GLCE | 11274177, 11279150, 12512855, 14718527
Uronyl 2-Sulfotransferase, Golgi | 2 3'-Phosphoadenylyl Sulfate + (Glcn2S-Idoa-Glcn2S-Glca)2-GlcNac-Glca-Gal-Gal-Xyl-L-Ser (Protein) => 2 H+ + 2 Adenosine 3,5-Bismonophosphate + Glcn2S-Idoa-Glcn2S-Glca2S-Glcn2S-Idoa2S-Glcn2S-Glca-GlcNac-Glca-Gal-Gal-Xyl-L-Ser (Protein) | Golgi apparatus | - | HS2ST1 | 10187838, 10677367, 12512855, 9455484
Heparan Sulfate 6-Sulfotransferase, Golgi Apparatus | 3 3'-Phosphoadenylyl Sulfate + Glcn2S-Idoa-Glcn2S-Glca2S-Glcn2S-Idoa2S-Glcn2S-Glca-GlcNac-Glca-Gal-Gal-Xyl-L-Ser (Protein) => 3 H+ + 3 Adenosine 3,5-Bismonophosphate + Glcn2S-Idoa-Glcn2,6Dis-Glca2S-Glcn2,6Dis-Idoa2S-Glcn2,6Dis-Glca-GlcNac-Glca-Gal-Gal-Xyl-L-Ser (Protein) | Golgi apparatus | - | HS6ST3 or HS6ST1 or HS6ST2 or HS6ST2 | 12492399, 12512855, 14702039, 9535912
Heparin-Glucosamine 3-O-Sulfotransferase | 3'-Phosphoadenylyl Sulfate + Glcn2S-Idoa-Glcn2,6Dis-Glca2S-Glcn2,6Dis-Idoa2S-Glcn2,6Dis-Glca-GlcNac-Glca-Gal-Gal-Xyl-L-Ser (Protein) => H+ + Adenosine 3,5-Bismonophosphate + Heparan Sulfate, Precursor 14 | Golgi apparatus | 2.8.2.23 | HS3ST1 or HS3ST4 or HS3ST5 | 12138164, 12512855, 12740361, 9346953, 9988767
Heparin-Glucosamine 3-O-Sulfotransferase | 3'-Phosphoadenylyl Sulfate + Heparan Sulfate, Precursor 14 => H+ + Adenosine 3,5-Bismonophosphate + Heparan Sulfate, Precursor 15 | Golgi apparatus | 2.8.2.23 | HS3ST2 or HS3ST4 or HS3ST5 | 12138164, 12512855, 12740361, 9988767, 9988768
Heparin-Glucosamine 3-O-Sulfotransferase | 3'-Phosphoadenylyl Sulfate + Heparan Sulfate, Precursor 15 => H+ + Adenosine 3,5-Bismonophosphate + Heparan Sulfate Proteoglycan | Golgi apparatus | 2.8.2.23 | HS3ST4 or HS3ST3A1 or HS3ST3B1 or HS3ST6 | 10608887, 12512855, 15303968, 9346953, 9988768
UDP-Xylose:Protein Xylosyltransferase, Endoplasmic Reticulum | Uridine-5'-Diphosphate-Alpha-D-Xylose + Protein-Linked Serine Residue (Glycosaminoglycan Attachment Site) => H+ + Uridine Diphosphate + Xyl-L-Ser (Protein) | endoplasmic reticulum | 2.4.2.26 | XYLT1 or XYLT2 | 11087729, 11099377, 12512856, 8496172

Subsystem: Chondroitin synthesis